Fatty acid biosynthesis in Acinetobacter lwoffii NIPH 715
Subsystem of AGORA2 Acinetobacter lwoffii NIPH 715, a genome-scale metabolic model of Acinetobacter lwoffii NIPH 715, version 2.01. It holds 3 reactions and 5 genes.

1. 3-Hydroxy-OPC4-CoA :NAD+ Oxidoreductase
   3-Hydroxy-OPC4-CoA + NAD+ ⇌ 3-Oxo-OPC4-CoA + H+ + NADH  (cytosol)
   Genes: F980_RS12155 or F980_RS14120 or F980_RS07590 or F980_RS09115 or F980_RS01920

2. 3-Hydroxy-OPC6-CoA:NAD+ Oxidoreductase
   3-Hydroxy-OPC6-CoA + NAD+ ⇌ 3-Oxo-OPC6-CoA + H+ + NADH  (cytosol)
   Genes: F980_RS14120 or F980_RS12155 or F980_RS01920 or F980_RS07590 or F980_RS09115

3. 3-Hydroxy-OPC8-CoA:NAD+ Oxidoreductase
   3-Hydroxy-OPC8-CoA + NAD+ ⇌ 3-Oxo-OPC8-CoA + H+ + NADH  (cytosol)
   Genes: F980_RS01920 or F980_RS09115 or F980_RS07590 or F980_RS14120 or F980_RS12155

Genes: F980_RS12155, F980_RS14120, F980_RS07590, F980_RS09115, F980_RS01920